Biosynthesis of cofactors - Nocardioides jishulii
KEGG pathway noi01240
Organism: Nocardioides jishulii (Prokaryotes > Bacteria > Actinomycetota > Nocardioides)
Derived from the reference map by orthology, which does not show that the pathway is active here.
Only part of this genome's gene assignments is listed here.
Class: Pathway map

## Heme biosynthesis, bacteria, glutamyl-tRNA => coproporphyrin III => heme (module M00926, complete in this genome)
Step 1: L-Glutamyl-tRNA(Glu) => (S)-4-Amino-5-oxopentanoate. L-Glutamyl-tRNA(Glu) + NADPH + H+ <=> (S)-4-Amino-5-oxopentanoate + tRNA(Glu) + NADP+ (R04109, EC 1.2.1.70). Catalysed by glutamyl-tRNA reductase: FCL41_15000.
Step 2: (S)-4-Amino-5-oxopentanoate => 5-Aminolevulinate. 5-Aminolevulinate <=> (S)-4-Amino-5-oxopentanoate (R02272, EC 5.4.3.8). Catalysed by glutamate-1-semialdehyde 2,1-aminomutase: hemL (FCL41_14975).
Step 3: 5-Aminolevulinate => Porphobilinogen. 2 5-Aminolevulinate <=> Porphobilinogen + 2 H2O (R00036, EC 4.2.1.24). Catalysed by porphobilinogen synthase: hemB (FCL41_14985).
Step 4: Porphobilinogen => Hydroxymethylbilane. 4 Porphobilinogen + H2O <=> Hydroxymethylbilane + 4 Ammonia (R00084, EC 2.5.1.61). Catalysed by hydroxymethylbilane synthase: hemC (FCL41_14995).
Step 5: Hydroxymethylbilane => Uroporphyrinogen III. Hydroxymethylbilane <=> Uroporphyrinogen III + H2O (R03165, EC 4.2.1.75). Catalysed by uroporphyrinogen-III synthase: FCL41_15620; uroporphyrinogen III methyltransferase / synthase: FCL41_14990.
Step 6: Uroporphyrinogen III => Coproporphyrinogen III. Uroporphyrinogen III <=> Coproporphyrinogen III + 4 CO2 (R03197, EC 4.1.1.37). Catalysed by uroporphyrinogen decarboxylase: hemE (FCL41_02945).
Step 7: Coproporphyrinogen III => Coproporphyrin III. Coproporphyrinogen III + 3 Oxygen <=> Coproporphyrin III + 3 Hydrogen peroxide (R04178, EC 1.3.3.15). Catalysed by protoporphyrinogen/coproporphyrinogen III oxidase: hemG (FCL41_02980).
Step 8: Coproporphyrin III => Fe-coproporphyrin III. Fe-coproporphyrin III + 2 H+ <=> Coproporphyrin III + Fe2+ (R11329, EC 4.99.1.9). Catalysed by protoporphyrin/coproporphyrin ferrochelatase: FCL41_06750.
Step 9: Fe-coproporphyrin III => Heme. Fe-coproporphyrin III + 2 Hydrogen peroxide <=> Heme + 2 CO2 + 4 H2O (R11522, EC 1.3.98.5). Catalysed by hydrogen peroxide-dependent heme synthase: FCL41_02985.

## Siroheme biosynthesis, glutamyl-tRNA => siroheme (module M00846, complete in this genome)
Step 1: L-Glutamyl-tRNA(Glu) => (S)-4-Amino-5-oxopentanoate. Reaction R04109 (FCL41_15000), as in step 1 of module M00926.
Step 2: (S)-4-Amino-5-oxopentanoate => 5-Aminolevulinate. Reaction R02272 (hemL), as in step 2 of module M00926.
Step 3: 5-Aminolevulinate => Porphobilinogen. Reaction R00036 (hemB), as in step 3 of module M00926.
Step 4: Porphobilinogen => Hydroxymethylbilane. Reaction R00084 (hemC), as in step 4 of module M00926.
Step 5: Hydroxymethylbilane => Uroporphyrinogen III. Reaction R03165 (FCL41_15620, FCL41_14990), as in step 5 of module M00926.
Step 6: Uroporphyrinogen III => Precorrin 2. 2 S-Adenosyl-L-methionine + Uroporphyrinogen III <=> 2 S-Adenosyl-L-homocysteine + Precorrin 2 (R03194, EC 2.1.1.107). Catalysed by uroporphyrin-III C-methyltransferase / precorrin-2 dehydrogenase / sirohydrochlorin ferrochelatase: cobA (FCL41_08290); uroporphyrinogen III methyltransferase / synthase: FCL41_14990.
Step 7: Precorrin 2 => Sirohydrochlorin. Precorrin 2 + NAD+ <=> Sirohydrochlorin + NADH + H+ (R03947, EC 1.3.1.76). Catalysed by uroporphyrin-III C-methyltransferase / precorrin-2 dehydrogenase / sirohydrochlorin ferrochelatase: cobA.
Step 8: Sirohydrochlorin => Siroheme. Siroheme + 2 H+ <=> Fe2+ + Sirohydrochlorin (R02864, EC 4.99.1.4). Catalysed by uroporphyrin-III C-methyltransferase / precorrin-2 dehydrogenase / sirohydrochlorin ferrochelatase: cobA.

## Pyrimidine ribonucleotide biosynthesis, UMP => UDP/UTP,CDP/CTP (module M00052, complete in this genome)
Step 1: UMP <=> UDP. ATP + UMP <=> ADP + UDP (R00158, EC 2.7.4.22). Catalysed by uridylate kinase: FCL41_05635.
Step 2: UDP <=> UTP. ATP + UDP <=> ADP + UTP (R00156, EC 2.7.4.6). Catalysed by nucleoside-diphosphate kinase: FCL41_04815.
Step 3: UTP => CTP. ATP + UTP + Ammonia <=> ADP + Orthophosphate + CTP (R00571, EC 6.3.4.2). Catalysed by CTP synthase: FCL41_07285. Alternatively: ATP + UTP + L-Glutamine + H2O <=> ADP + Orthophosphate + CTP + L-Glutamate (R00573, EC 6.3.4.2). Catalysed by CTP synthase: FCL41_07285.
Step 4: CTP <=> CDP. ATP + CDP <=> ADP + CTP (R00570, EC 2.7.4.6). Catalysed by nucleoside-diphosphate kinase: FCL41_04815.

## NAD biosynthesis, aspartate => quinolinate => NAD (module M00115, complete in this genome)
Step 1: L-Aspartate => Iminoaspartate. L-Aspartate + Oxygen <=> Iminoaspartate + Hydrogen peroxide (R00481, EC 1.4.3.16). Catalysed by L-aspartate oxidase: FCL41_15150.
Step 2: Iminoaspartate => Quinolinate. Quinolinate + 2 H2O + Orthophosphate <=> Iminoaspartate + Glycerone phosphate (R04292, EC 2.5.1.72). Catalysed by quinolinate synthase: nadA (FCL41_05875).
Step 3: Quinolinate => Nicotinate D-ribonucleotide. Nicotinate D-ribonucleotide + Diphosphate + CO2 <=> Quinolinate + 5-Phospho-alpha-D-ribose 1-diphosphate (R03348, EC 2.4.2.19). Catalysed by nicotinate-nucleotide pyrophosphorylase (carboxylating): nadC (FCL41_15145).
Step 4: Nicotinate D-ribonucleotide => Deamino-NAD+. ATP + Nicotinate D-ribonucleotide <=> Diphosphate + Deamino-NAD+ (R03005, EC 2.7.7.18). Catalysed by nicotinate-nucleotide adenylyltransferase: FCL41_11180.
Step 5: Deamino-NAD+ => NAD+. ATP + Deamino-NAD+ + L-Glutamine + H2O <=> AMP + Diphosphate + NAD+ + L-Glutamate (R00257, EC 6.3.5.1). Catalysed by NAD+ synthase (glutamine-hydrolysing): FCL41_10345.

## Coenzyme A biosynthesis, pantothenate => CoA (module M00120, complete in this genome)
Step 1: Pantothenate => D-4'-Phosphopantothenate. ATP + Pantothenate <=> ADP + D-4'-Phosphopantothenate (R03018, EC 2.7.1.33). Catalysed by type I pantothenate kinase: FCL41_13220; type III pantothenate kinase: FCL41_15140.
Step 2: D-4'-Phosphopantothenate => (R)-4'-Phosphopantothenoyl-L-cysteine. CTP + D-4'-Phosphopantothenate + L-Cysteine <=> CMP + Diphosphate + (R)-4'-Phosphopantothenoyl-L-cysteine (R04231, EC 6.3.2.5). Catalysed by phosphopantothenoylcysteine decarboxylase / phosphopantothenate---cysteine ligase: coaBC (FCL41_07000).
Step 3: (R)-4'-Phosphopantothenoyl-L-cysteine => Pantetheine 4'-phosphate. (R)-4'-Phosphopantothenoyl-L-cysteine <=> Pantetheine 4'-phosphate + CO2 (R03269, EC 4.1.1.36). Catalysed by phosphopantothenoylcysteine decarboxylase / phosphopantothenate---cysteine ligase: coaBC.
Step 4: Pantetheine 4'-phosphate => Dephospho-CoA. ATP + Pantetheine 4'-phosphate <=> Diphosphate + Dephospho-CoA (R03035, EC 2.7.7.3). Catalysed by pantetheine-phosphate adenylyltransferase: coaD (FCL41_05450).
Step 5: Dephospho-CoA => CoA. ATP + Dephospho-CoA <=> ADP + CoA (R00130, EC 2.7.1.24). Catalysed by dephospho-CoA kinase: FCL41_06585.

## Adenine ribonucleotide biosynthesis, IMP => ADP,ATP (module M00049, complete in this genome)
Step 1: IMP => N6-(1,2-Dicarboxyethyl)-AMP. GTP + IMP + L-Aspartate <=> GDP + Orthophosphate + N6-(1,2-Dicarboxyethyl)-AMP (R01135, EC 6.3.4.4). Catalysed by adenylosuccinate synthase: FCL41_01555.
Step 2: N6-(1,2-Dicarboxyethyl)-AMP => AMP. N6-(1,2-Dicarboxyethyl)-AMP <=> Fumarate + AMP (R01083, EC 4.3.2.2). Catalysed by adenylosuccinate lyase: FCL41_01575.
Step 3: AMP => ADP. ATP + AMP <=> 2 ADP (R00127, EC 2.7.4.3). Catalysed by adenylate kinase: FCL41_13365.
Step 4: ADP => ATP. ATP + NDP <=> ADP + Nucleoside triphosphate (R00331, EC 2.7.4.6). Catalysed by nucleoside-diphosphate kinase: FCL41_04815.

## Lipoic acid biosynthesis, plants and bacteria, octanoyl-ACP => dihydrolipoyl-E2/H (module M00881, complete in this genome)
Step 1: Octanoyl-[acp] => [Lipoyl-carrier protein E2]-N6-octanoyl-L-lysine. Octanoyl-[acp] + Lipoyl-carrier protein E2 <=> [Lipoyl-carrier protein E2]-N6-octanoyl-L-lysine + Acyl-carrier protein (R12427, EC 2.3.1.181). Catalysed by lipoyl(octanoyl) transferase: lipB (FCL41_09865).
Step 2: [Lipoyl-carrier protein E2]-N6-octanoyl-L-lysine => Enzyme N6-(dihydrolipoyl)lysine. [Lipoyl-carrier protein E2]-N6-octanoyl-L-lysine + [Fe-S] cluster scaffold protein carrying a [4Fe-4S]2+ cluster + 2 S-Adenosyl-L-methionine + 2 Reduced [2Fe-2S] ferredoxin + 8 H+ <=> Enzyme N6-(dihydrolipoyl)lysine + [Fe-S] cluster scaffold protein + 2 Hydrogen sulfide + 4 Fe2+ + 2 L-Methionine + 2 5'-Deoxyadenosine + 2 Oxidized [2Fe-2S] ferredoxin (R12423, EC 2.8.1.8). Catalysed by lipoyl synthase: lipA (FCL41_09870).
Step 3: From the substrate of step 1: Octanoyl-[acp] => [Glycine cleavage system H]-N6-octanoyl-L-lysine. Octanoyl-[acp] + Glycine cleavage system H <=> [Glycine cleavage system H]-N6-octanoyl-L-lysine + Acyl-carrier protein (R12428, EC 2.3.1.181). Catalysed by lipoyl(octanoyl) transferase: lipB.
Step 4: [Glycine cleavage system H]-N6-octanoyl-L-lysine => Dihydrolipoylprotein. [Glycine cleavage system H]-N6-octanoyl-L-lysine + [Fe-S] cluster scaffold protein carrying a [4Fe-4S]2+ cluster + 2 S-Adenosyl-L-methionine + 2 Reduced [2Fe-2S] ferredoxin + 8 H+ <=> Dihydrolipoylprotein + [Fe-S] cluster scaffold protein + 2 Hydrogen sulfide + 4 Fe2+ + 2 L-Methionine + 2 5'-Deoxyadenosine + 2 Oxidized [2Fe-2S] ferredoxin (R12424, EC 2.8.1.8). Catalysed by lipoyl synthase: lipA.

## Heme biosynthesis, plants and bacteria, glutamate => heme (module M00121, partly present)
Step 1: L-Glutamate => L-Glutamyl-tRNA(Glu). tRNA(Glu) + L-Glutamate + ATP <=> L-Glutamyl-tRNA(Glu) + Diphosphate + AMP (R05578, EC 6.1.1.17). Catalysed by glutamyl-tRNA synthetase: FCL41_05330.
Step 2: L-Glutamyl-tRNA(Glu) => (S)-4-Amino-5-oxopentanoate. Reaction R04109 (FCL41_15000), as in step 1 of module M00926.
Step 3: (S)-4-Amino-5-oxopentanoate => 5-Aminolevulinate. Reaction R02272 (hemL), as in step 2 of module M00926.
Step 4: 5-Aminolevulinate => Porphobilinogen. Reaction R00036 (hemB), as in step 3 of module M00926.
Step 5: Porphobilinogen => Hydroxymethylbilane. Reaction R00084 (hemC), as in step 4 of module M00926.
Step 6: Hydroxymethylbilane => Uroporphyrinogen III. Reaction R03165 (FCL41_15620, FCL41_14990), as in step 5 of module M00926.
Step 7: Uroporphyrinogen III => Coproporphyrinogen III. Reaction R03197 (hemE), as in step 6 of module M00926.
Step 8: Coproporphyrinogen III => Protoporphyrinogen IX. Reaction R03220 or R06895.
Step 9: Protoporphyrinogen IX => Protoporphyrin. Protoporphyrinogen IX + 3 Oxygen <=> Protoporphyrin + 3 Hydrogen peroxide (R03222, EC 1.3.3.4). Catalysed by protoporphyrinogen/coproporphyrinogen III oxidase: hemG.
Step 10: Protoporphyrin => Heme. Protoporphyrin + Fe2+ <=> Heme + 2 H+ (R00310, EC 4.98.1.1). Catalysed by protoporphyrin/coproporphyrin ferrochelatase: FCL41_06750.

## Riboflavin biosynthesis, plants and bacteria, GTP => riboflavin/FMN/FAD (module M00125, partly present)
Step 1: GTP => 2,5-Diamino-6-(5-phospho-D-ribosylamino)pyrimidin-4(3H)-one. GTP + 4 H2O <=> Formate + 2,5-Diamino-6-(5-phospho-D-ribosylamino)pyrimidin-4(3H)-one + 2 Orthophosphate (R00425, EC 3.5.4.25). Catalysed by GTP cyclohydrolase II: FCL41_09465; 3,4-dihydroxy 2-butanone 4-phosphate synthase / GTP cyclohydrolase II: FCL41_07065.
Step 2: 2,5-Diamino-6-(5-phospho-D-ribosylamino)pyrimidin-4(3H)-one => 5-Amino-6-(5'-phosphoribosylamino)uracil. 2,5-Diamino-6-(5-phospho-D-ribosylamino)pyrimidin-4(3H)-one + H2O <=> 5-Amino-6-(5'-phosphoribosylamino)uracil + Ammonia (R03459, EC 3.5.4.26). Catalysed by diaminohydroxyphosphoribosylaminopyrimidine deaminase / 5-amino-6-(5-phosphoribosylamino)uracil reductase: ribD (FCL41_07050).
Step 3: 5-Amino-6-(5'-phosphoribosylamino)uracil => 5-Amino-6-(5'-phospho-D-ribitylamino)uracil. 5-Amino-6-(5'-phospho-D-ribitylamino)uracil + NADP+ <=> 5-Amino-6-(5'-phosphoribosylamino)uracil + NADPH + H+ (R03458, EC 1.1.1.193). Catalysed by diaminohydroxyphosphoribosylaminopyrimidine deaminase / 5-amino-6-(5-phosphoribosylamino)uracil reductase: ribD.
Step 4: 5-Amino-6-(5'-phospho-D-ribitylamino)uracil => 5-Amino-6-(1-D-ribitylamino)uracil. Reaction R07280.
Step 5: New starting compound: D-Ribulose 5-phosphate => L-3,4-Dihydroxybutan-2-one 4-phosphate. D-Ribulose 5-phosphate <=> L-3,4-Dihydroxybutan-2-one 4-phosphate + Formate (R07281, EC 4.1.99.12). Catalysed by 3,4-dihydroxy 2-butanone 4-phosphate synthase / GTP cyclohydrolase II: FCL41_07065.
Step 6: 5-Amino-6-(1-D-ribitylamino)uracil + L-3,4-Dihydroxybutan-2-one 4-phosphate => 6,7-Dimethyl-8-(D-ribityl)lumazine. 5-Amino-6-(1-D-ribitylamino)uracil + L-3,4-Dihydroxybutan-2-one 4-phosphate <=> 6,7-Dimethyl-8-(D-ribityl)lumazine + 2 H2O + Orthophosphate (R04457, EC 2.5.1.78). Catalysed by 6,7-dimethyl-8-ribityllumazine synthase: FCL41_07070.
Step 7: 6,7-Dimethyl-8-(D-ribityl)lumazine => Riboflavin. 2 6,7-Dimethyl-8-(D-ribityl)lumazine <=> Riboflavin + 5-Amino-6-(1-D-ribitylamino)uracil (R00066, EC 2.5.1.9). Catalysed by riboflavin synthase: FCL41_07055.
Step 8: Riboflavin => FMN. ATP + Riboflavin <=> ADP + FMN (R00549, EC 2.7.1.26). Catalysed by riboflavin kinase / FMN adenylyltransferase: FCL41_05760.
Step 9: FMN => FAD. ATP + FMN <=> Diphosphate + FAD (R00161, EC 2.7.7.2). Catalysed by riboflavin kinase / FMN adenylyltransferase: FCL41_05760.

## De novo pyrimidine biosynthesis, glutamine (+ PRPP) => UMP (module M00051, partly present)
Step 1: L-Glutamine => Carbamoyl phosphate. 2 ATP + L-Glutamine + HCO3- + H2O <=> 2 ADP + Orthophosphate + L-Glutamate + Carbamoyl phosphate (R00575, EC 6.3.5.5). Catalysed by carbamoyl-phosphate synthase large subunit: carB (FCL41_06960); carbamoyl-phosphate synthase small subunit: carA (FCL41_06955).
Step 2: Carbamoyl phosphate => N-Carbamoyl-L-aspartate. Carbamoyl phosphate + L-Aspartate <=> Orthophosphate + N-Carbamoyl-L-aspartate (R01397, EC 2.1.3.2). Catalysed by aspartate carbamoyltransferase catalytic subunit: FCL41_06935.
Step 3: N-Carbamoyl-L-aspartate => (S)-Dihydroorotate. (S)-Dihydroorotate + H2O <=> N-Carbamoyl-L-aspartate (R01993, EC 3.5.2.3). Catalysed by dihydroorotase: FCL41_06940.
Step 4: (S)-Dihydroorotate => Orotate. (S)-Dihydroorotate + Quinone <=> Orotate + Hydroquinone (R01868, EC 1.3.5.2). Catalysed by dihydroorotate dehydrogenase: FCL41_06965. Alternatively: (S)-Dihydroorotate + NAD+ <=> Orotate + H+ + NADH (R01869, EC 1.3.1.14). Catalysed by dihydroorotate dehydrogenase electron transfer subunit: FCL41_06970; dihydroorotate dehydrogenase (NAD+) catalytic subunit: FCL41_06975.
Step 5: Orotate + 5-Phospho-alpha-D-ribose 1-diphosphate => Orotidine 5'-phosphate. Orotidine 5'-phosphate + Diphosphate <=> Orotate + 5-Phospho-alpha-D-ribose 1-diphosphate (R01870, EC 2.4.2.10). Catalysed by orotate phosphoribosyltransferase: pyrE (FCL41_01495).
Step 6: Orotidine 5'-phosphate => UMP. Orotidine 5'-phosphate <=> UMP + CO2 (R00965, EC 4.1.1.23). Catalysed by orotidine-5'-phosphate decarboxylase: pyrF (FCL41_06980).

## Menaquinone biosynthesis, chorismate (+ polyprenyl-PP) => menaquinol (module M00116, partly present)
Step 1: Chorismate <=> Isochorismate (R01717, EC 5.4.4.2). Catalysed by menaquinone-specific isochorismate synthase: FCL41_14875.
Step 2: Isochorismate => 2-Succinyl-5-enolpyruvyl-6-hydroxy-3-cyclohexene-1-carboxylate. Isochorismate + 2-Oxoglutarate <=> 2-Succinyl-5-enolpyruvyl-6-hydroxy-3-cyclohexene-1-carboxylate + CO2 (R08165, EC 2.2.1.9). Catalysed by 2-succinyl-5-enolpyruvyl-6-hydroxy-3-cyclohexene-1-carboxylate synthase: menD (FCL41_14895).
Step 3: 2-Succinyl-5-enolpyruvyl-6-hydroxy-3-cyclohexene-1-carboxylate => (1R,6R)-6-Hydroxy-2-succinylcyclohexa-2,4-diene-1-carboxylate. Reaction R08166.
Step 4: (1R,6R)-6-Hydroxy-2-succinylcyclohexa-2,4-diene-1-carboxylate => 2-Succinylbenzoate. 2-Succinylbenzoate + H2O <=> (1R,6R)-6-Hydroxy-2-succinylcyclohexa-2,4-diene-1-carboxylate (R04031, EC 4.2.1.113). Catalysed by o-succinylbenzoate synthase: FCL41_14900.
Step 5: 2-Succinylbenzoate => 2-Succinylbenzoyl-CoA. ATP + 2-Succinylbenzoate + CoA <=> AMP + Diphosphate + 2-Succinylbenzoyl-CoA (R04030, EC 6.2.1.26). Catalysed by o-succinylbenzoate---CoA ligase: FCL41_14905.
Step 6: 2-Succinylbenzoyl-CoA => 1,4-Dihydroxy-2-naphthoyl-CoA. 2-Succinylbenzoyl-CoA <=> 1,4-Dihydroxy-2-naphthoyl-CoA + H2O (R07263, EC 4.1.3.36). Catalysed by naphthoate synthase: FCL41_16095.
Step 7: 1,4-Dihydroxy-2-naphthoyl-CoA => 1,4-Dihydroxy-2-naphthoate. Reaction R07262.
Step 8: 1,4-Dihydroxy-2-naphthoate + all-trans-Polyprenyl diphosphate => Demethylmenaquinol. all-trans-Polyprenyl diphosphate + 1,4-Dihydroxy-2-naphthoate <=> Demethylmenaquinol + Diphosphate + CO2 (R10757, EC 2.5.1.74). Catalysed by 1,4-dihydroxy-2-naphthoate polyprenyltransferase: FCL41_14920.
Step 9: Demethylmenaquinol => Menaquinol. Demethylmenaquinol + S-Adenosyl-L-methionine <=> Menaquinol + S-Adenosyl-L-homocysteine (R09736, EC 2.1.1.163). Catalysed by demethylmenaquinone methyltransferase / 2-methoxy-6-polyprenyl-1,4-benzoquinol methylase: FCL41_14870.

## Tetrahydrofolate biosynthesis, mediated by ribA and trpF, GTP => THF (module M00840, partly present)
Step 1: GTP => 2,5-Diamino-6-(5-phospho-D-ribosylamino)pyrimidin-4(3H)-one. Reaction R00425 (FCL41_09465, FCL41_07065), as in step 1 of module M00125.
Step 2: 2,5-Diamino-6-(5-phospho-D-ribosylamino)pyrimidin-4(3H)-one => Dihydroneopterin phosphate. Reaction R11072.
Step 3: Dihydroneopterin phosphate => 7,8-Dihydroneopterin. Reaction R04621.
Step 4: 7,8-Dihydroneopterin => 6-(Hydroxymethyl)-7,8-dihydropterin. 7,8-Dihydroneopterin <=> Glycolaldehyde + 6-(Hydroxymethyl)-7,8-dihydropterin (R03504, EC 4.1.2.25). Catalysed by 7,8-dihydroneopterin aldolase/epimerase/oxygenase: folB (FCL41_15200).
Step 5: 6-(Hydroxymethyl)-7,8-dihydropterin => 6-Hydroxymethyl-7,8-dihydropterin diphosphate. ATP + 6-(Hydroxymethyl)-7,8-dihydropterin <=> AMP + 6-Hydroxymethyl-7,8-dihydropterin diphosphate (R03503, EC 2.7.6.3). Catalysed by 2-amino-4-hydroxy-6-hydroxymethyldihydropteridine diphosphokinase: folK (FCL41_15195).
Step 6: From the product of step 4: 6-(Hydroxymethyl)-7,8-dihydropterin => Dihydropteroate. 6-(Hydroxymethyl)-7,8-dihydropterin + 4-Aminobenzoate <=> Dihydropteroate + H2O (R03066, EC 2.5.1.15). Catalysed by dihydropteroate synthase: folP (FCL41_02485), folP (FCL41_15205).
Step 7: From the product of step 5: 6-Hydroxymethyl-7,8-dihydropterin diphosphate => Dihydropteroate. 6-Hydroxymethyl-7,8-dihydropterin diphosphate + 4-Aminobenzoate <=> Diphosphate + Dihydropteroate (R03067, EC 2.5.1.15). Catalysed by dihydropteroate synthase: folP.
Step 8: Dihydropteroate => Dihydrofolate. ATP + Dihydropteroate + L-Glutamate <=> ADP + Orthophosphate + Dihydrofolate (R02237, EC 6.3.2.12, 6.3.2.17). Catalysed by dihydrofolate synthase / folylpolyglutamate synthase: FCL41_04795.
Step 9: Dihydrofolate <=> Tetrahydrofolate. Tetrahydrofolate + NAD+ <=> Dihydrofolate + NADH + H+ (R00936, EC 1.5.1.3). Catalysed by dihydrofolate reductase: FCL41_09805. Alternatively: Tetrahydrofolate + NADP+ <=> Dihydrofolate + NADPH + H+ (R00939, EC 1.5.1.3). Catalysed by dihydrofolate reductase: FCL41_09805.

## Cobalamin biosynthesis, cobyrinate a,c-diamide => cobalamin (module M00122, partly present)
Step 1: Cob(II)yrinate a,c diamide => Adenosyl cobyrinate a,c diamide. 2 ATP + 2 Cob(II)yrinate a,c diamide + [Reduced NADPH---hemoprotein reductase] <=> 2 Triphosphate + 2 Adenosyl cobyrinate a,c diamide + [Oxidized NADPH---hemoprotein reductase] (R12184, EC 2.5.1.17). Catalysed by cob(I)alamin adenosyltransferase: FCL41_11315.
Step 2: Adenosyl cobyrinate a,c diamide => Adenosyl cobyrinate hexaamide. Reaction R05225.
Step 3: Adenosyl cobyrinate hexaamide => Adenosyl cobinamide. Reaction R07302.
Step 4: Adenosyl cobinamide => Adenosyl cobinamide phosphate. Adenosyl cobinamide + ATP <=> Adenosyl cobinamide phosphate + ADP (R05221, EC 2.7.1.156). Catalysed by adenosylcobinamide kinase / adenosylcobinamide-phosphate guanylyltransferase: FCL41_09615. Alternatively: Adenosyl cobinamide + GTP <=> Adenosyl cobinamide phosphate + GDP (R06558, EC 2.7.1.156). Catalysed by adenosylcobinamide kinase / adenosylcobinamide-phosphate guanylyltransferase: FCL41_09615.
Step 5: Adenosyl cobinamide phosphate => Adenosine-GDP-cobinamide. Adenosyl cobinamide phosphate + GTP <=> Adenosine-GDP-cobinamide + Diphosphate (R05222, EC 2.7.7.62). Catalysed by adenosylcobinamide kinase / adenosylcobinamide-phosphate guanylyltransferase: FCL41_09615.
Step 6: New starting compound: Dimethylbenzimidazole => N1-(5-Phospho-alpha-D-ribosyl)-5,6-dimethylbenzimidazole. Nicotinate D-ribonucleotide + Dimethylbenzimidazole <=> Nicotinate + N1-(5-Phospho-alpha-D-ribosyl)-5,6-dimethylbenzimidazole + H+ (R04148, EC 2.4.2.21). Catalysed by nicotinate-nucleotide--dimethylbenzimidazole phosphoribosyltransferase: cobT (FCL41_09605).
Step 7: N1-(5-Phospho-alpha-D-ribosyl)-5,6-dimethylbenzimidazole => alpha-Ribazole. Reaction R04594.
Step 8: Adenosine-GDP-cobinamide + alpha-Ribazole => Cobamide coenzyme. Cobamide coenzyme + GMP <=> Adenosine-GDP-cobinamide + alpha-Ribazole (R05223, EC 2.7.8.26). Catalysed by adenosylcobinamide-GDP ribazoletransferase: FCL41_09610.

## NAD biosynthesis, tryptophan => quinolinate => NAD (module M00912, partly present)
Step 1: L-Tryptophan => L-Formylkynurenine. L-Tryptophan + Oxygen <=> L-Formylkynurenine (R00678, EC 1.13.11.11). Catalysed by tryptophan 2,3-dioxygenase: FCL41_16115.
Step 2: L-Formylkynurenine => L-Kynurenine. Reaction R01959.
Step 3: L-Kynurenine => 3-Hydroxy-L-kynurenine. Reaction R01960.
Step 4: 3-Hydroxy-L-kynurenine => 3-Hydroxyanthranilate. 3-Hydroxy-L-kynurenine + H2O <=> 3-Hydroxyanthranilate + L-Alanine (R02668, EC 3.7.1.3). Catalysed by kynureninase: kynU (FCL41_16105).
Step 5: 3-Hydroxyanthranilate => 2-Amino-3-carboxymuconate semialdehyde. Reaction R02665.
Step 6: 2-Amino-3-carboxymuconate semialdehyde => Quinolinate. Quinolinate + H2O <=> 2-Amino-3-carboxymuconate semialdehyde (R04293). Non-enzymatic.
Step 7: Quinolinate => Nicotinate D-ribonucleotide. Reaction R03348 (nadC), as in step 3 of module M00115.
Step 8: Nicotinate D-ribonucleotide => Deamino-NAD+. Reaction R03005 (FCL41_11180), as in step 4 of module M00115.
Step 9: Deamino-NAD+ => NAD+. Reaction R00257 (FCL41_10345), as in step 5 of module M00115.

## Thiamine biosynthesis, prokaryotes, AIR (+ DXP/glycine) => TMP/TPP (module M00895, partly present)
Step 1: Sulfur-carrier protein => Adenylyl-[sulfur-carrier protein]. Reaction R07459.
Step 2: Adenylyl-[sulfur-carrier protein] => Thiocarboxy-[sulfur-carrier protein]. Reaction R07461.
Step 3: New starting compound: Glycine => Iminoglycine. Glycine + Oxygen <=> Iminoglycine + Hydrogen peroxide (R07463, EC 1.4.3.19). Catalysed by glycine oxidase: thiO (FCL41_03440).
Step 4: 1-Deoxy-D-xylulose 5-phosphate + Iminoglycine + Thiocarboxy-[sulfur-carrier protein] => 2-[(2R,5Z)-2-Carboxy-4-methylthiazol-5(2H)-ylidene]ethyl phosphate. 1-Deoxy-D-xylulose 5-phosphate + Iminoglycine + Thiocarboxy-[sulfur-carrier protein] <=> 2-[(2R,5Z)-2-Carboxy-4-methylthiazol-5(2H)-ylidene]ethyl phosphate + Sulfur-carrier protein + 2 H2O (R10247, EC 2.8.1.10). Catalysed by thiazole synthase: FCL41_03450.
Step 5: 2-[(2R,5Z)-2-Carboxy-4-methylthiazol-5(2H)-ylidene]ethyl phosphate => 2-(2-Carboxy-4-methylthiazol-5-yl)ethyl phosphate. Reaction R09977.
Step 6: New starting compound: Aminoimidazole ribotide => 4-Amino-2-methyl-5-(phosphooxymethyl)pyrimidine. Reaction R03472.
Step 7: 4-Amino-2-methyl-5-(phosphooxymethyl)pyrimidine => 4-Amino-5-hydroxymethyl-2-methylpyrimidine diphosphate. ATP + 4-Amino-2-methyl-5-(phosphooxymethyl)pyrimidine <=> ADP + 4-Amino-5-hydroxymethyl-2-methylpyrimidine diphosphate (R04509, EC 2.7.4.7). Catalysed by hydroxymethylpyrimidine/phosphomethylpyrimidine kinase: thiD (FCL41_03460).
Step 8: 4-Amino-5-hydroxymethyl-2-methylpyrimidine diphosphate + 2-(2-Carboxy-4-methylthiazol-5-yl)ethyl phosphate => Thiamin monophosphate. 4-Amino-5-hydroxymethyl-2-methylpyrimidine diphosphate + 2-(2-Carboxy-4-methylthiazol-5-yl)ethyl phosphate <=> Thiamin monophosphate + Diphosphate + CO2 (R10712, EC 2.5.1.3). Catalysed by thiamine-phosphate pyrophosphorylase: FCL41_03435.
Step 9: Thiamin monophosphate => Thiamin diphosphate. ATP + Thiamin monophosphate <=> ADP + Thiamin diphosphate (R00617, EC 2.7.4.16). Catalysed by thiamine-monophosphate kinase: FCL41_05425.

## Pantothenate biosynthesis, valine/L-aspartate => pantothenate (module M00119, partly present)
Step 1: L-Valine <=> 3-Methyl-2-oxobutanoic acid. L-Valine + 2-Oxoglutarate <=> 3-Methyl-2-oxobutanoic acid + L-Glutamate (R01214, EC 2.6.1.42). Catalysed by branched-chain amino acid aminotransferase: FCL41_05275, FCL41_09565.
Step 2: 3-Methyl-2-oxobutanoic acid => 2-Dehydropantoate. 5,10-Methylenetetrahydrofolate + 3-Methyl-2-oxobutanoic acid + H2O <=> Tetrahydrofolate + 2-Dehydropantoate (R01226, EC 2.1.2.11). Catalysed by 3-methyl-2-oxobutanoate hydroxymethyltransferase: panB (FCL41_10350).
Step 3: 2-Dehydropantoate => (R)-Pantoate. Reaction R02472.
Step 4: New starting compound: L-Aspartate => beta-Alanine. L-Aspartate <=> beta-Alanine + CO2 (R00489, EC 4.1.1.11). Catalysed by aspartate 1-decarboxylase: FCL41_15155.
Step 5: (R)-Pantoate + beta-Alanine => Pantothenate. ATP + (R)-Pantoate + beta-Alanine <=> AMP + Diphosphate + Pantothenate (R02473, EC 6.3.2.1). Catalysed by pantoate--beta-alanine ligase: FCL41_15160.

## F420 biosynthesis, archaea (module M00378, partly present)
Step 1: 5-Amino-6-(1-D-ribitylamino)uracil => 5-Amino-5-(4-hydroxybenzyl)-6-(D-ribitylimino)-5,6-dihydrouracil. Reaction R12161.
Step 2: 5-Amino-5-(4-hydroxybenzyl)-6-(D-ribitylimino)-5,6-dihydrouracil => 7,8-Didemethyl-8-hydroxy-5-deazariboflavin. Reaction R12162.
Step 3: New starting compound: (2S)-2-Phospholactate => (2S)-Lactyl-2-diphospho-5'-guanosine. (2S)-2-Phospholactate + GTP <=> (2S)-Lactyl-2-diphospho-5'-guanosine + Diphosphate (R09397, EC 2.7.7.68). Catalysed by 2-phospho-L-lactate/phosphoenolpyruvate guanylyltransferase: cofC (FCL41_05390).
Step 4: (2S)-Lactyl-2-diphospho-5'-guanosine + 7,8-Didemethyl-8-hydroxy-5-deazariboflavin => Coenzyme F420-0. 7,8-Didemethyl-8-hydroxy-5-deazariboflavin + (2S)-Lactyl-2-diphospho-5'-guanosine <=> Coenzyme F420-0 + GMP (R09398, EC 2.7.8.28). Catalysed by LPPG:FO 2-phospho-L-lactate transferase: FCL41_12290.
Step 5: Coenzyme F420-0 => Coenzyme F420-1. Coenzyme F420-0 + GTP + L-Glutamate <=> Coenzyme F420-1 + GDP + Orthophosphate (R09399, EC 6.3.2.31). Catalysed by coenzyme F420-0:L-glutamate ligase / coenzyme F420-1:gamma-L-glutamate ligase: cofE (FCL41_12295).
Step 6: Coenzyme F420-1 => Coenzyme F420. Coenzyme F420-1 + GTP + L-Glutamate <=> Coenzyme F420 + GDP + Orthophosphate (R09400, EC 6.3.2.34). Catalysed by coenzyme F420-0:L-glutamate ligase / coenzyme F420-1:gamma-L-glutamate ligase: cofE.

## Molybdenum cofactor biosynthesis, GTP => molybdenum cofactor (module M00880, partly present)
Step 1: GTP => (8S)-3',8-Cyclo-7,8-dihydroguanosine 5'-triphosphate. GTP + S-Adenosyl-L-methionine + Reduced acceptor <=> (8S)-3',8-Cyclo-7,8-dihydroguanosine 5'-triphosphate + 5'-Deoxyadenosine + L-Methionine + Acceptor (R09394, EC 4.1.99.22). Catalysed by GTP 3',8-cyclase: moaA (FCL41_08210).
Step 2: (8S)-3',8-Cyclo-7,8-dihydroguanosine 5'-triphosphate => Precursor Z. (8S)-3',8-Cyclo-7,8-dihydroguanosine 5'-triphosphate + H2O <=> Precursor Z + Diphosphate (R11372, EC 4.6.1.17). Catalysed by cyclic pyranopterin monophosphate synthase: moaC (FCL41_14145).
Step 3: Precursor Z => Molybdopterin. Precursor Z + 2 Thiocarboxy-[sulfur-carrier protein] <=> Molybdopterin + 2 Sulfur-carrier protein (R09395, EC 2.8.1.12). Catalysed by molybdopterin synthase catalytic subunit: FCL41_11935.
Step 4: Molybdopterin => Adenylated molybdopterin. Reaction R09726.
Step 5: Adenylated molybdopterin => Molybdoenzyme molybdenum cofactor. Adenylated molybdopterin + Molybdate <=> Molybdoenzyme molybdenum cofactor + AMP + H2O (R09735, EC 2.10.1.1). Catalysed by molybdopterin molybdotransferase: FCL41_14150.

## Further reactions
- Malonyl-[acp] methyl ester => 3-Ketoglutaryl-[acp] methyl ester. Malonyl-[acp] methyl ester + Malonyl-[acyl-carrier protein] <=> 3-Ketoglutaryl-[acp] methyl ester + CO2 + Acyl-carrier protein (R10115, EC 2.3.1.179). Catalysed by 3-oxoacyl-[acyl-carrier-protein] synthase II: FCL41_10755.
- 3-Ketoglutaryl-[acp] methyl ester => 3-Hydroxyglutaryl-[acp] methyl ester. 3-Ketoglutaryl-[acp] methyl ester + NADPH + H+ <=> 3-Hydroxyglutaryl-[acp] methyl ester + NADP+ (R10116, EC 1.1.1.100). Catalysed by 3-oxoacyl-[acyl-carrier protein] reductase: fabG (FCL41_02360), FCL41_04230, FCL41_06915, FCL41_08200, FCL41_08225, FCL41_10500.
- Glutaryl-[acp] methyl ester => 3-Ketopimeloyl-[acp] methyl ester. Glutaryl-[acp] methyl ester + Malonyl-[acyl-carrier protein] <=> 3-Ketopimeloyl-[acp] methyl ester + CO2 + Acyl-carrier protein (R10119, EC 2.3.1.179). Catalysed by 3-oxoacyl-[acyl-carrier-protein] synthase II: FCL41_10755.
- 3-Ketopimeloyl-[acp] methyl ester => 3-Hydroxypimeloyl-[acp] methyl ester. 3-Ketopimeloyl-[acp] methyl ester + NADPH + H+ <=> 3-Hydroxypimeloyl-[acp] methyl ester + NADP+ (R10120, EC 1.1.1.100). Catalysed by 3-oxoacyl-[acyl-carrier protein] reductase: fabG, FCL41_04230, FCL41_06915, FCL41_08200, FCL41_08225, FCL41_10500.
- 2-Methoxy-6-all-trans-polyprenyl-1,4-benzoquinol => 5-Methoxy-2-methyl-3-(all-trans-polyprenyl)benzene-1,4-diol. S-Adenosyl-L-methionine + 2-Methoxy-6-all-trans-polyprenyl-1,4-benzoquinol <=> S-Adenosyl-L-homocysteine + 5-Methoxy-2-methyl-3-(all-trans-polyprenyl)benzene-1,4-diol (R09737, EC 2.1.1.201). Catalysed by demethylmenaquinone methyltransferase / 2-methoxy-6-polyprenyl-1,4-benzoquinol methylase: FCL41_14870.
- D-Fructose 6-phosphate => D-Mannose 6-phosphate. D-Mannose 6-phosphate <=> D-Fructose 6-phosphate (R00772, EC 5.3.1.8). Catalysed by mannose-6-phosphate isomerase: FCL41_02215.
- D-Glucose 1-phosphate => UDP-glucose. UTP + D-Glucose 1-phosphate <=> Diphosphate + UDP-glucose (R00289, EC 2.7.7.9). Catalysed by UTP--glucose-1-phosphate uridylyltransferase: FCL41_14155.
- UDP-glucose => UDP-glucuronate. UDP-glucose + H2O + 2 NAD+ <=> UDP-glucuronate + 2 NADH + 2 H+ (R00286, EC 1.1.1.22). Catalysed by UDPglucose 6-dehydrogenase: FCL41_00610.
- 2-Oxo-3-hydroxy-4-phosphobutanoate <=> O-Phospho-4-hydroxy-L-threonine. O-Phospho-4-hydroxy-L-threonine + 2-Oxoglutarate <=> 2-Oxo-3-hydroxy-4-phosphobutanoate + L-Glutamate (R05085, EC 2.6.1.52). Catalysed by phosphoserine aminotransferase: FCL41_14520.
- Pyridoxine phosphate => Pyridoxal phosphate. Pyridoxine phosphate + Oxygen <=> Hydrogen peroxide + Pyridoxal phosphate (R00278, EC 1.4.3.5). Catalysed by pyridoxamine 5'-phosphate oxidase: pdxH (FCL41_14490).
- 6-Amino-6-deoxyfutalosine => Futalosine. 6-Amino-6-deoxyfutalosine + H2O <=> Futalosine + Ammonia (R10695, EC 3.5.4.40). Catalysed by aminodeoxyfutalosine deaminase: FCL41_04485.
- 3-Aminopropanal => beta-Alanine. 3-Aminopropanal + NAD+ + H2O <=> beta-Alanine + NADH + H+ (R00904, EC 1.2.1.3). Catalysed by aldehyde dehydrogenase (NAD+): FCL41_12650.
- 5,10-Methylenetetrahydrofolate <=> 5,10-Methenyltetrahydrofolate. 5,10-Methylenetetrahydrofolate + NADP+ <=> 5,10-Methenyltetrahydrofolate + NADPH (R01220, EC 1.5.1.5). Catalysed by methylenetetrahydrofolate dehydrogenase (NADP+) / methenyltetrahydrofolate cyclohydrolase: FCL41_12935.
- 5,10-Methenyltetrahydrofolate <=> 10-Formyltetrahydrofolate. 5,10-Methenyltetrahydrofolate + H2O <=> 10-Formyltetrahydrofolate + H+ (R01655, EC 3.5.4.9). Catalysed by methylenetetrahydrofolate dehydrogenase (NADP+) / methenyltetrahydrofolate cyclohydrolase: FCL41_12935.
- gamma-L-Glutamyl-L-cysteine => Glutathione. ATP + gamma-L-Glutamyl-L-cysteine + Glycine <=> ADP + Orthophosphate + Glutathione (R00497, EC 6.3.2.3). Catalysed by glutathione synthase: FCL41_16185.
- D-Ribose 5-phosphate + D-Glyceraldehyde 3-phosphate + L-Glutamine => Pyridoxal phosphate. D-Ribose 5-phosphate + D-Glyceraldehyde 3-phosphate + L-Glutamine <=> Pyridoxal phosphate + L-Glutamate + 3 H2O + Orthophosphate (R10089, EC 4.3.3.6). Catalysed by pyridoxal 5'-phosphate synthase pdxS subunit: pdxS (FCL41_07740); pyridoxal 5'-phosphate synthase pdxT subunit: pdxT (FCL41_07750).
- Chorismate => 4-Amino-4-deoxychorismate. Chorismate + L-Glutamine <=> 4-Amino-4-deoxychorismate + L-Glutamate (R01716, EC 2.6.1.85). Catalysed by para-aminobenzoate synthetase: FCL41_00905.
- Heme => Heme O. Heme + H2O + trans,trans-Farnesyl diphosphate <=> Heme O + Diphosphate (R07411, EC 2.5.1.141). Catalysed by heme o synthase: FCL41_08095.
- Heme O => Heme A. Heme O + H2O + 2 Acceptor <=> Heme A + 2 Reduced acceptor (R07412, EC 1.17.99.9). Catalysed by heme a synthase: FCL41_08105.
- GTP => 7,8-Dihydroneopterin 3'-triphosphate. GTP + H2O <=> 7,8-Dihydroneopterin 3'-triphosphate + Formate (R00424, EC 3.5.4.16). Catalysed by GTP cyclohydrolase IA: folE (FCL41_15210).
- 4-Methyl-5-(2-phosphooxyethyl)thiazole + 4-Amino-5-hydroxymethyl-2-methylpyrimidine diphosphate => Thiamin monophosphate. 4-Amino-5-hydroxymethyl-2-methylpyrimidine diphosphate + 4-Methyl-5-(2-phosphooxyethyl)thiazole <=> Diphosphate + Thiamin monophosphate (R03223, EC 2.5.1.3). Catalysed by thiamine-phosphate pyrophosphorylase: FCL41_03435.
- NAD+ => NADP+. ATP + NAD+ <=> ADP + NADP+ (R00104, EC 2.7.1.23). Catalysed by NAD+ kinase: FCL41_07265.
- Dihydrofolate <=> Folate. Dihydrofolate + NAD+ <=> Folate + NADH + H+ (R02235, EC 1.5.1.3). Catalysed by dihydrofolate reductase: FCL41_09805.
- Folate => Tetrahydrofolate. Tetrahydrofolate + 2 NAD+ <=> Folate + 2 NADH + 2 H+ (R00937, EC 1.5.1.3). Catalysed by dihydrofolate reductase: FCL41_09805.
- Tetrahydrofolate <=> THF-L-glutamate. ATP + Tetrahydrofolate + L-Glutamate <=> ADP + Orthophosphate + THF-L-glutamate (R00942, EC 6.3.2.17). Catalysed by dihydrofolate synthase / folylpolyglutamate synthase: FCL41_04795.
- Folate => Tetrahydrofolate. Tetrahydrofolate + 2 NADP+ <=> Folate + 2 NADPH + 2 H+ (R00940, EC 1.5.1.3). Catalysed by dihydrofolate reductase: FCL41_09805.
- Dihydrofolate <=> Folate. Dihydrofolate + NADP+ <=> Folate + NADPH + H+ (R02236, EC 1.5.1.3). Catalysed by dihydrofolate reductase: FCL41_09805.
- 4-Amino-5-hydroxymethyl-2-methylpyrimidine => 4-Amino-2-methyl-5-(phosphooxymethyl)pyrimidine. ATP + 4-Amino-5-hydroxymethyl-2-methylpyrimidine <=> ADP + 4-Amino-2-methyl-5-(phosphooxymethyl)pyrimidine (R03471, EC 2.7.1.49). Catalysed by hydroxymethylpyrimidine/phosphomethylpyrimidine kinase: thiD.
- Enzyme N6-(dihydrolipoyl)lysine <=> Enzyme N6-(lipoyl)lysine. Enzyme N6-(dihydrolipoyl)lysine + NAD+ <=> Enzyme N6-(lipoyl)lysine + NADH + H+ (R07618, EC 1.8.1.4). Catalysed by dihydrolipoyl dehydrogenase: lpdA (FCL41_12565).
- Pyridoxal <=> Pyridoxal phosphate. ATP + Pyridoxal <=> ADP + Pyridoxal phosphate (R00174, EC 2.7.1.35). Catalysed by pyridoxine kinase: pdxY (FCL41_13750).
- L-Methionine => S-Adenosyl-L-methionine. Orthophosphate + Diphosphate + S-Adenosyl-L-methionine <=> ATP + L-Methionine + H2O (R00177, EC 2.5.1.6). Catalysed by S-adenosylmethionine synthetase: FCL41_07005.
- Nicotinamide => Nicotinate. Nicotinamide + H2O <=> Nicotinate + Ammonia (R01268, EC 3.5.1.19). Catalysed by nicotinamidase/pyrazinamidase: FCL41_04320.
- Nicotinate => Nicotinate D-ribonucleotide. Nicotinate D-ribonucleotide + Diphosphate + ADP + Orthophosphate <=> Nicotinate + 5-Phospho-alpha-D-ribose 1-diphosphate + ATP + H2O + H+ (R01724, EC 6.3.4.21). Catalysed by nicotinate phosphoribosyltransferase: FCL41_04330.
- Cob(I)alamin => Cobamide coenzyme. ATP + Cob(I)alamin <=> Triphosphate + Cobamide coenzyme (R01492, EC 2.5.1.17). Catalysed by cob(I)alamin adenosyltransferase: FCL41_11315.
- Pyridoxine <=> Pyridoxine phosphate. ATP + Pyridoxine <=> ADP + Pyridoxine phosphate (R01909, EC 2.7.1.35). Catalysed by pyridoxine kinase: pdxY.
- 3-(4-Hydroxyphenyl)pyruvate => Homogentisate. 3-(4-Hydroxyphenyl)pyruvate + Oxygen <=> Homogentisate + CO2 (R02521, EC 1.13.11.27). Catalysed by 4-hydroxyphenylpyruvate dioxygenase: hppD (FCL41_04280).
- L-Cysteine => [Enzyme]-S-sulfanylcysteine. [Enzyme]-cysteine + L-Cysteine <=> [Enzyme]-S-sulfanylcysteine + L-Alanine (R07460, EC 2.8.1.7). Catalysed by cysteine desulfurase: FCL41_04905.
- Octanoic acid => [Lipoyl-carrier protein E2]-N6-octanoyl-L-lysine. ATP + Octanoic acid + Lipoyl-carrier protein E2 <=> [Lipoyl-carrier protein E2]-N6-octanoyl-L-lysine + AMP + Diphosphate (R12429, EC 6.3.1.20). Catalysed by lipoate---protein ligase: FCL41_00190.
- 7,8-Dihydrobiopterin => Tetrahydrobiopterin. Tetrahydrobiopterin + NADP+ <=> 7,8-Dihydrobiopterin + NADPH + H+ (R11765, EC 1.5.1.3). Catalysed by dihydrofolate reductase: FCL41_09805.
- THF-polyglutamate <=> THF-polyglutamate. ATP + THF-polyglutamate(n) + L-Glutamate <=> ADP + Orthophosphate + THF-polyglutamate(n+1) (R04241, EC 6.3.2.17). Catalysed by dihydrofolate synthase / folylpolyglutamate synthase: FCL41_04795.

## Modules complete in this genome
- Adenine ribonucleotide biosynthesis, IMP => ADP,ATP (M00049)
- Pyrimidine ribonucleotide biosynthesis, UMP => UDP/UTP,CDP/CTP (M00052)
- NAD biosynthesis, aspartate => quinolinate => NAD (M00115)
- Coenzyme A biosynthesis, pantothenate => CoA (M00120)
- Siroheme biosynthesis, glutamyl-tRNA => siroheme (M00846)
- Lipoic acid biosynthesis, plants and bacteria, octanoyl-ACP => dihydrolipoyl-E2/H (M00881)
- Heme biosynthesis, bacteria, glutamyl-tRNA => coproporphyrin III => heme (M00926)
- Pyridoxal phosphate biosynthesis, R5P + glyceraldehyde-3P + glutamine => pyridoxal-P (M00916)
